One subsystem of AGORA2 Campylobacter coli 2680, a genome-scale metabolic model of Campylobacter coli 2680, version 2.01: 3 reactions and 1 gene.

1. 3-Hydroxy-OPC4-CoA :NAD+ Oxidoreductase
   3-Hydroxy-OPC4-CoA + Nicotinamide adenine dinucleotide <=> 3-Oxo-OPC4-CoA + proton + Nicotinamide adenine dinucleotide - reduced  (cytosol)
   Genes: WP_002792712.1

2. 3-Hydroxy-OPC6-CoA:NAD+ Oxidoreductase
   3-Hydroxy-OPC6-CoA + Nicotinamide adenine dinucleotide <=> 3-Oxo-OPC6-CoA + proton + Nicotinamide adenine dinucleotide - reduced  (cytosol)
   Genes: WP_002792712.1

3. 3-Hydroxy-OPC8-CoA:NAD+ Oxidoreductase
   3-Hydroxy-OPC8-CoA + Nicotinamide adenine dinucleotide <=> 3-Oxo-OPC8-CoA + proton + Nicotinamide adenine dinucleotide - reduced  (cytosol)
   Genes: WP_002792712.1

Subsystem: Fatty acid biosynthesis